BiGGr 562_16323: Cofactor and Prosthetic Group Metabolism
Organism: Escherichia coli (genome 562.16323)
5 reactions and 7 genes.
The model file names no subsystems; reactions are grouped by the subsystem or pathway that their identifiers have in BiGG, VMH, KEGG or MetaCyc, so a group may be only a fragment of its pathway.

1. riboflavin synthase
   5-amino-6-(D-ribitylamino)uracil + (2S)-2-hydroxy-3-oxobutyl phosphate(2-) => 6,7-dimethyl-8-(1-D-ribityl)lumazine + 2 H2O + phosphate  (cytosol)
   Genes: BPCIENNM_03942

2. pyridoxal kinase
   ATP(4-) + pyridoxal => ADP(3-) + hydron + pyridoxal 5'-phosphate(2-)  (cytosol)
   Genes: BPCIENNM_01593 or BPCIENNM_02529

3. superoxide dismutase
   2 hydron + 2 superoxide => hydrogen peroxide + dioxygen  (cytosol)
   Genes: BPCIENNM_00284 or BPCIENNM_02508

4. hydroxyethylthiazole kinase
   5-(2-hydroxyethyl)-4-methylthiazole + ATP(4-) => 4-methyl-5-(2-phosphonatooxyethyl)thiazole(2-) + ADP(3-) + hydron  (cytosol)
   Genes: BPCIENNM_01978

5. phosphopantothenate-cysteine ligase
   (R)-4'-phosphonatopantothenate(3-) + CTP(4-) + L-cysteine zwitterion => N-[(R)-4-phosphonatopantothenoyl]-L-cysteinate(3-) + cytidine 5'-monophosphate(2-) + hydron + diphosphate(3-)  (cytosol)
   Genes: BPCIENNM_00007